Cardiolipin Biosynthesis CL(18:1(11Z)/20:4(5Z,8Z,11Z,14Z)/20:4(5Z,8Z,11Z,14Z)/18:2(9Z,12Z)) (SMP0070634, PW071650)

Organism: Mus musculus
Category: Metabolic

Description:
Cardiolipin (CL) is an important component of the inner mitochondrial membrane where it constitutes about 20% of the total lipid composition. It is essential for the optimal function of numerous enzymes that are involved in mitochondrial energy metabolism (Wikipedia). Cardiolipin biosynthesis occurs mainly in the mitochondria, but there also exists an alternative synthesis route for CDP-diacylglycerol that takes place in the endoplasmic reticulum. This second route may supplement this pathway. All membrane-localized enzymes are coloured dark green in the image. First, dihydroxyacetone phosphate (or glycerone phosphate) from glycolysis is used by the cytosolic enzyme glycerol-3-phosphate dehydrogenase [NAD(+)] to synthesize sn-glycerol 3-phosphate. Second, the mitochondrial outer membrane enzyme glycerol-3-phosphate acyltransferase esterifies an acyl-group to the sn-1 position of sn-glycerol 3-phosphate to form 1-acyl-sn-glycerol 3-phosphate (lysophosphatidic acid or LPA). Third, the enzyme 1-acyl-sn-glycerol-3-phosphate acyltransferase converts LPA into phosphatidic acid (PA or 1,2-diacyl-sn-glycerol 3-phosphate) by esterifying an acyl-group to the sn-2 position of the glycerol backbone. PA is then transferred to the inner mitochondrial membrane to continue cardiolipin synthesis. Fourth, magnesium-dependent phosphatidate cytidylyltransferase catalyzes the conversion of PA into CDP-diacylglycerol. Fifth, CDP-diacylglycerol--glycerol-3-phosphate 3-phosphatidyltransferase synthesizes phosphatidylglycerophosphate (PGP). Sixth, phosphatidylglycerophosphatase and protein-tyrosine phosphatase dephosphorylates PGP to form phosphatidylglycerol (PG). Last, cardiolipin synthase catalyzes the synthesis of cardiolipin by transferring a phosphatidyl group from a second CDP-diacylglycerol to PG. It requires a divalent metal cation cofactor.

Reactions and transport:
1. NADH + Dihydroxyacetone phosphate + Hydrogen Ion => NAD + Glycerol 3-phosphate; catalysed by Glycerol-3-phosphate dehydrogenase [NAD(+)], cytoplasmic (Gpd1)
2. Glycerol 3-phosphate + cis-Vaccenoyl-CoA => Coenzyme A + LPA(18:1(11Z)/0:0); catalysed by Glycerol-3-phosphate acyltransferase 1, mitochondrial (Gpam)
3. Arachidonyl-CoA + LPA(18:1(11Z)/0:0) => Coenzyme A + PA(18:1(11Z)/20:4(5Z,8Z,11Z,14Z)); catalysed by 1-acyl-sn-glycerol-3-phosphate acyltransferase epsilon (Agpat5)
4. Transport: PA(18:1(11Z)/20:4(5Z,8Z,11Z,14Z)) [Mitochondrial Outer Membrane] => PA(18:1(11Z)/20:4(5Z,8Z,11Z,14Z)) [Mitochondrial Inner Membrane]
5. Cytidine triphosphate + PA(18:1(11Z)/20:4(5Z,8Z,11Z,14Z)) => CDP-DG(18:1(11Z)/20:4(5Z,8Z,11Z,14Z)) + Pyrophosphate; catalysed by Phosphatidate cytidylyltransferase 2 (Cds2); EC 2.7.7.41
6. CDP-DG(18:1(11Z)/20:4(5Z,8Z,11Z,14Z)) + Glycerol 3-phosphate => Cytidine monophosphate + PGP(18:1(11Z)/20:4(5Z,8Z,11Z,14Z)); catalysed by CDP-diacylglycerol--glycerol-3-phosphate 3-phosphatidyltransferase, mitochondrial (Pgs1); EC 2.7.8.5
7. Water + PGP(18:1(11Z)/20:4(5Z,8Z,11Z,14Z)) => PG(18:1(11Z)/20:4(5Z,8Z,11Z,14Z)) + Phosphate; catalysed by Phosphatidylglycerophosphatase and protein-tyrosine phosphatase 1 (Ptpmt1)
8. CDP-DG(20:4(5Z,8Z,11Z,14Z)/18:2(9Z,12Z)) + PG(18:1(11Z)/20:4(5Z,8Z,11Z,14Z)) => Cytidine monophosphate + CL(18:1(11Z)/20:4(5Z,8Z,11Z,14Z)/20:4(5Z,8Z,11Z,14Z)/18:2(9Z,12Z)); catalysed by Cardiolipin synthase (CMP-forming) (Crls1)

Linked pathways:
Glycolysis via Dihydroxyacetone phosphate

Proteins:
Glycerol-3-phosphate acyltransferase 1, mitochondrial (Gpam, Q61586); Phosphatidylglycerophosphatase and protein-tyrosine phosphatase 1 (Ptpmt1, Q66GT5); CDP-diacylglycerol--glycerol-3-phosphate 3-phosphatidyltransferase, mitochondrial (Pgs1, Q8BHF7); Phosphatidate cytidylyltransferase 2 (Cds2, Q99L43); 1-acyl-sn-glycerol-3-phosphate acyltransferase epsilon (Agpat5, Q9D1E8); Cardiolipin synthase (CMP-forming) (Crls1, Q80ZM8); Glycerol-3-phosphate dehydrogenase [NAD(+)], cytoplasmic (Gpd1, P13707)

Metabolites:
Arachidonyl-CoA; CDP-DG(18:1(11Z)/20:4(5Z,8Z,11Z,14Z)); CDP-DG(20:4(5Z,8Z,11Z,14Z)/18:2(9Z,12Z)); CL(18:1(11Z)/20:4(5Z,8Z,11Z,14Z)/20:4(5Z,8Z,11Z,14Z)/18:2(9Z,12Z)); Coenzyme A; Cytidine monophosphate; Cytidine triphosphate; Dihydroxyacetone phosphate; Glycerol 3-phosphate; Hydrogen Ion; LPA(18:1(11Z)/0:0); NAD; NADH; PA(18:1(11Z)/20:4(5Z,8Z,11Z,14Z)); PG(18:1(11Z)/20:4(5Z,8Z,11Z,14Z)); PGP(18:1(11Z)/20:4(5Z,8Z,11Z,14Z)); Phosphate; Pyrophosphate; Water; cis-Vaccenoyl-CoA